# Cardiolipin Biosynthesis CL(18:2(9Z,12Z)/14:0/20:3(11Z,14Z,17Z)/20:4(5Z,8Z,11Z,14Z)) (PW299987)

Organism: Mus musculus
Category: Metabolic
Propagated by homology from PW218440

## Summary
Cardiolipin (CL) is an important component of the inner mitochondrial membrane where it constitutes about 20% of the total lipid composition. It is essential for the optimal function of numerous enzymes that are involved in mitochondrial energy metabolism (Wikipedia). Cardiolipin biosynthesis occurs mainly in the mitochondria, but there also exists an alternative synthesis route for CDP-diacylglycerol that takes place in the endoplasmic reticulum. This second route may supplement this pathway. All membrane-localized enzymes are coloured dark green in the image. First, dihydroxyacetone phosphate (or glycerone phosphate) from glycolysis is used by the cytosolic enzyme glycerol-3-phosphate dehydrogenase [NAD(+)] to synthesize sn-glycerol 3-phosphate. Second, the mitochondrial outer membrane enzyme glycerol-3-phosphate acyltransferase esterifies an acyl-group to the sn-1 position of sn-glycerol 3-phosphate to form 1-acyl-sn-glycerol 3-phosphate (lysophosphatidic acid or LPA). Third, the enzyme 1-acyl-sn-glycerol-3-phosphate acyltransferase converts LPA into phosphatidic acid (PA or 1,2-diacyl-sn-glycerol 3-phosphate) by esterifying an acyl-group to the sn-2 position of the glycerol backbone. PA is then transferred to the inner mitochondrial membrane to continue cardiolipin synthesis. Fourth, magnesium-dependent phosphatidate cytidylyltransferase catalyzes the conversion of PA into CDP-diacylglycerol. Fifth, CDP-diacylglycerol--glycerol-3-phosphate 3-phosphatidyltransferase synthesizes phosphatidylglycerophosphate (PGP). Sixth, phosphatidylglycerophosphatase and protein-tyrosine phosphatase dephosphorylates PGP to form phosphatidylglycerol (PG). Last, cardiolipin synthase catalyzes the synthesis of cardiolipin by transferring a phosphatidyl group from a second CDP-diacylglycerol to PG. It requires a divalent metal cation cofactor.

## Proteins
Glycerol-3-phosphate dehydrogenase [NAD(+)], cytoplasmic (Gpd1, P13707); Glycerol-3-phosphate dehydrogenase [NAD(+)], cytoplasmic (Gpd1, Q5DTS5); 1-Acyl-sn-glycerol-3-phosphate acyltransferase epsilon (Agpat5, Q9D1E8); 1-acyl-sn-glycerol-3-phosphate acyltransferase epsilon (Agpat5, Q8CGN6); Phosphatidate cytidylyltransferase 2 (Cds2, Q99L43); Phosphatidate cytidylyltransferase 2 (Cds2, Q6NSU1); CDP-diacylglycerol--glycerol-3-phosphate 3-phosphatidyltransferase, mitochondrial (Pgs1, Q8BHF7); CDP-diacylglycerol--glycerol-3-phosphate 3-phosphatidyltransferase, mitochondrial (Pgs1, Q8R4R7); Phosphatidylglycerophosphatase and protein-tyrosine phosphatase 1 (Ptpmt1, Q66GT5); Phosphatidylglycerophosphatase and protein-tyrosine phosphatase 1 (Ptpmt1, Q9D622); Glycerol-3-phosphate acyltransferase; Cardiolipin synthase

## Genes in the diagram
Gpam, Crls1

## Metabolites
Coenzyme A; Cytidine monophosphate; Cytidine triphosphate; Dihydroxyacetone phosphate; Glycerol 3-phosphate; Hydrogen Ion; Linoleoyl-CoA; LysoPA(18:2(9Z,12Z)/0:0); NAD; NADH; PA(18:2(9Z,12Z)/14:0); PG(16:0/16:0); Phosphate; Pyrophosphate; Tetradecanoyl-CoA ; Water

## Reactions among these elements
1. Dihydroxyacetone phosphate + NADH => Glycerol 3-phosphate + NAD; enzyme: Glycerol-3-phosphate dehydrogenase [NAD(+)], cytoplasmic (Gpd1)
2. Linoleoyl-CoA + Glycerol 3-phosphate => Coenzyme A + LysoPA(18:2(9Z,12Z)/0:0); enzyme: Glycerol-3-phosphate acyltransferase (Gpam), glycerol-3-phosphate acyltransferase